One subsystem of lane122s000601_bin.5.o (franciscozorrilla/soil_auxo), a genome-scale metabolic model of an organism or community that the file does not name: 8 reactions and 5 genes.
The model file names no subsystems; reactions are grouped by the subsystem or pathway that their identifiers have in BiGG, VMH, KEGG or MetaCyc, so a group may be only a fragment of its pathway.

1. 4-hydroxy-L-threonine aldolase
   4-Hydroxy-L-threonine <-> Glycolaldehyde + Glycine  (cytosol)

2. Glycine hydroxymethyltransferase, reversible, EC 2.1.2.1
   L-Serine + 5,6,7,8-Tetrahydrofolate <-> Glycine + H2O + 5,10-Methylenetetrahydrofolate  (cytosol)
   Genes: k141_266956_flag_0_multi_6_9968_len_22888_12

3. Glycine C-acetyltransferase, EC 2.3.1.29, 2.3.1.37
   Acetyl-CoA + Glycine <-> L-2-Amino-3-oxobutanoate + CoA  (cytosol)
   Genes: k141_22903_flag_0_multi_9_0000_len_14266_1

4. D-serine dehydrogenase
   NADP+ + D-Serine <-> 2-Aminomalonate semialdehyde + H+ + NADPH  (cytosol)
   Genes: k141_271836_flag_1_multi_11_2022_len_9070_3

5. L-serine dehydrogenase, EC 1.1.1.276
   NADP+ + L-Serine <-> 2-Aminomalonate semialdehyde + H+ + NADPH  (cytosol)
   Genes: k141_271836_flag_1_multi_11_2022_len_9070_3

6. Phosphoglycerate dehydrogenase, EC 1.1.1.95
   3-Phospho-D-glycerate + NAD+ -> 3-Phosphohydroxypyruvate + H+ + NADH  (cytosol)
   Genes: k141_59187_flag_1_multi_6_0000_len_8523_2

7. Phosphoserine transaminase, EC 2.6.1.52
   3-Phosphohydroxypyruvate + L-Glutamate -> 2-Oxoglutarate + O-Phospho-L-serine  (cytosol)

8. L-threonine dehydrogenase, EC 1.1.1.103
   NAD+ + L-Threonine -> L-2-Amino-3-oxobutanoate + H+ + NADH  (cytosol)
   Genes: k141_473245_flag_0_multi_7_0000_len_6734_1

Genes: k141_271836_flag_1_multi_11_2022_len_9070_3, k141_266956_flag_0_multi_6_9968_len_22888_12, k141_22903_flag_0_multi_9_0000_len_14266_1, k141_59187_flag_1_multi_6_0000_len_8523_2, k141_473245_flag_0_multi_7_0000_len_6734_1

Subsystem: Glycine and Serine Metabolism